SRR9219936.asm1 (Gibbons-Lab/2021_microbiome_course_data): Glycine, serine and threonine metabolism
Organism: an organism or community that the file does not name
8 reactions and 15 genes.
The model file names no subsystems; reactions are grouped by the subsystem or pathway that their identifiers have in BiGG, VMH, KEGG or MetaCyc, so a group may be only a fragment of its pathway.

reaction | equation | compartment | EC | gene rule | PMID
CHOLD3 | Choline + Nicotinamide adenine dinucleotide phosphate → Betaine aldehyde + H+ + Nicotinamide adenine dinucleotide phosphate - reduced | cytosol | - | k141_146_32 or k141_1885_46 | -
BEF | Betaine aldehyde + Flavin adenine dinucleotide oxidized + H2O → Flavin adenine dinucleotide reduced + Glycine betaine + H+ | cytosol | - | k141_550_177 | -
Betaine-aldehyde dehydrogenase | Betaine aldehyde + H2O + Nicotinamide adenine dinucleotide → Glycine betaine + 2 H+ + Nicotinamide adenine dinucleotide - reduced | cytosol | 1.2.1.8 | k141_1625_51 or k141_550_176 or k141_602_52 | -
DABAAT | L-2,4-Diaminobutanoate + 2-Oxoglutarate + H+ → L-Aspartate 4-semialdehyde + L-Glutamate | cytosol | 2.6.1.76 | k141_1004_5 | -
Glycine-cleavage complex | Glycine + H+ + Lipoylprotein S2X → S Aminomethyldihydrolipoylprotein CH6NS2X + CO2 | cytosol | 1.4.4.2 | k141_936_40 or (k141_936_40 and k141_936_41) or (k141_936_40 and k141_936_42) or (k141_1209_179 and k141_936_40 and k141_936_41) | -
2-Oxobutanoate dehydrogenase, cytosolic | 2-Oxobutanoate + Coenzyme A + Nicotinamide adenine dinucleotide → CO2 + Nicotinamide adenine dinucleotide - reduced + Propanoyl-CoA | cytosol | - | (k141_1209_178 and k141_1209_179) or (k141_1209_178 and k141_1217_6) | -
Serine racemase | L-Serine ⇌ D-Serine | cytosol | 5.1.1.10, 5.1.1.18 | k141_1637_46 | -
L-serine ammonia-lyase | L-Serine → H+ + Ammonia + Pyruvate | cytosol | 4.3.1.15, 4.3.1.17, 4.3.1.19 | k141_654_8 | -

Genes: k141_550_177, k141_1625_51, k141_550_176, k141_602_52, k141_146_32, k141_1885_46, k141_1004_5, k141_936_40, k141_936_41, k141_936_42, k141_1209_179, k141_1209_178, k141_1217_6, k141_1637_46, k141_654_8